Recon (CompBtBs/COBRAxy): Oxidative phosphorylation (part 1 of 5)
Organism: an organism or community that the file does not name
10 reactions and 101 genes.

1. Inorganic Diphosphatase, EC 3.6.1.1
   H2O + Diphosphate => H+ + 2 Orthophosphate  (mitochondrion)
   Genes: G_27068__46__4 [PPA2] or G_27068__46__4 [PPA2] or G_27068__46__4 [PPA2] or G_27068__46__4 [PPA2]
   Evidence: PMID 10542310, 15533045

2. Sn-Glycerol-3-Phosphate: (Acceptor) 2-Oxidoreductase, EC 1.1.5.3
   Ubiquinone-10 [mitochondrion] + Glycerol 3-Phosphate [cytosol] => Dihydroxyacetone Phosphate [cytosol] + Ubiquinol-10 [mitochondrion]
   Genes: G_2820__46__1 [GPD2]
   Evidence: PMID 11955283, 2115809, 2923620, 3338458, 340460, 8401296, 8549872, 8579375, 9171333, 9244403, 9559543

3. Complex Ii Reaction for Respiratory Chain
   FADH2 + Ubiquinone-10 => FAD + Ubiquinol-10  (mitochondrion)
   Genes: (G_2110__46__1 [ETFDH] and G_2109__46__2 [ETFB] and G_2108__46__1 [ETFA]) or (G_2109__46__2 [ETFB] and G_2108__46__1 [ETFA])

4. Glycerophosphate Shuttle for Trasnfer of Reducing Equivalents
   FAD + Glycerol 3-Phosphate => FADH2 + Dihydroxyacetone Phosphate  (mitochondrion)

5. Inorganic Diphosphatase, EC 3.6.1.1
   H2O + Diphosphate => H+ + 2 Orthophosphate  (cytosol)
   Genes: G_5464__46__1 [PPA1] or G_64077__46__1 [LHPP]
   Evidence: PMID 10542310, 15533045

6. ATP synthase (four protons for one ATP)
   ADP [mitochondrion] + Orthophosphate [mitochondrion] + 4 H+ [mitochondrial intermembrane space] => H2O [mitochondrion] + 3 H+ [mitochondrion] + ATP [mitochondrion]
   Genes: ((G_513__46__1 [ATP5F1D] and G_498__46__2 [ATP5F1A] and G_506__46__1 [ATP5F1B] and G_509__46__2 [ATP5F1C] and G_514__46__1 [ATP5F1E]) or (G_498__46__2 [ATP5F1A] and G_513__46__1 [ATP5F1D] and G_514__46__1 [ATP5F1E] and G_506__46__1 [ATP5F1B] and G_509__46__2 [ATP5F1C]) or (G_513__46__1 [ATP5F1D] and G_509__46__2 [ATP5F1C] and G_498__46__2 [ATP5F1A] and G_514__46__1 [ATP5F1E] and G_506__46__1 [ATP5F1B]) or (G_498__46__2 [ATP5F1A] and G_513__46__1 [ATP5F1D] and G_506__46__1 [ATP5F1B] and G_509__46__2 [ATP5F1C] and G_514__46__1 [ATP5F1E]) or (G_513__46__1 [ATP5F1D] and G_498__46__2 [ATP5F1A] and G_514__46__1 [ATP5F1E] and G_506__46__1 [ATP5F1B] and G_509__46__2 [ATP5F1C]) or (G_513__46__1 [ATP5F1D] and G_498__46__2 [ATP5F1A] and G_506__46__1 [ATP5F1B] and G_509__46__2 [ATP5F1C] and G_514__46__1 [ATP5F1E]) or (G_513__46__1 [ATP5F1D] and G_498__46__2 [ATP5F1A] and G_514__46__1 [ATP5F1E] and G_506__46__1 [ATP5F1B] and G_509__46__2 [ATP5F1C]) or (G_513__46__1 [ATP5F1D] and G_498__46__2 [ATP5F1A] and G_509__46__2 [ATP5F1C] and G_506__46__1 [ATP5F1B] and G_514__46__1 [ATP5F1E]) or (G_498__46__2 [ATP5F1A] and G_509__46__2 [ATP5F1C] and G_513__46__1 [ATP5F1D] and G_506__46__1 [ATP5F1B] and G_514__46__1 [ATP5F1E]) or (G_513__46__1 [ATP5F1D] and G_498__46__2 [ATP5F1A] and G_506__46__1 [ATP5F1B] and G_509__46__2 [ATP5F1C] and G_514__46__1 [ATP5F1E]) or (G_513__46__1 [ATP5F1D] and G_514__46__1 [ATP5F1E] and G_506__46__1 [ATP5F1B] and G_509__46__2 [ATP5F1C] and G_498__46__2 [ATP5F1A]) or (G_513__46__1 [ATP5F1D] and G_506__46__1 [ATP5F1B] and G_509__46__2 [ATP5F1C] and G_498__46__2 [ATP5F1A] and G_514__46__1 [ATP5F1E]) or (G_513__46__1 [ATP5F1D] and G_509__46__2 [ATP5F1C] and G_506__46__1 [ATP5F1B] and G_498__46__2 [ATP5F1A] and G_514__46__1 [ATP5F1E]) or (G_509__46__2 [ATP5F1C] and G_513__46__1 [ATP5F1D] and G_514__46__1 [ATP5F1E] and G_506__46__1 [ATP5F1B] and G_498__46__2 [ATP5F1A]) or (G_513__46__1 [ATP5F1D] and G_498__46__2 [ATP5F1A] and G_509__46__2 [ATP5F1C] and G_514__46__1 [ATP5F1E] and G_506__46__1 [ATP5F1B]) or (G_513__46__1 [ATP5F1D] and G_498__46__2 [ATP5F1A] and G_514__46__1 [ATP5F1E] and G_506__46__1 [ATP5F1B] and G_509__46__2 [ATP5F1C]) or (G_513__46__1 [ATP5F1D] and G_509__46__2 [ATP5F1C] and G_498__46__2 [ATP5F1A] and G_506__46__1 [ATP5F1B] and G_514__46__1 [ATP5F1E]) or (G_513__46__1 [ATP5F1D] and G_506__46__1 [ATP5F1B] and G_509__46__2 [ATP5F1C] and G_498__46__2 [ATP5F1A] and G_514__46__1 [ATP5F1E]) or (G_509__46__2 [ATP5F1C] and G_513__46__1 [ATP5F1D] and G_506__46__1 [ATP5F1B] and G_498__46__2 [ATP5F1A] and G_514__46__1 [ATP5F1E]) or (G_513__46__1 [ATP5F1D] and G_514__46__1 [ATP5F1E] and G_506__46__1 [ATP5F1B] and G_509__46__2 [ATP5F1C] and G_498__46__2 [ATP5F1A]) or (G_509__46__2 [ATP5F1C] and G_513__46__1 [ATP5F1D] and G_498__46__2 [ATP5F1A] and G_506__46__1 [ATP5F1B] and G_514__46__1 [ATP5F1E]) or (G_513__46__1 [ATP5F1D] and G_509__46__2 [ATP5F1C] and G_514__46__1 [ATP5F1E] and G_506__46__1 [ATP5F1B] and G_498__46__2 [ATP5F1A]) or (G_498__46__2 [ATP5F1A] and G_509__46__2 [ATP5F1C] and G_513__46__1 [ATP5F1D] and G_514__46__1 [ATP5F1E] and G_506__46__1 [ATP5F1B]) or (G_509__46__2 [ATP5F1C] and G_513__46__1 [ATP5F1D] and G_498__46__2 [ATP5F1A] and G_514__46__1 [ATP5F1E] and G_506__46__1 [ATP5F1B])) and ((G_10632__46__1 [ATP5MG] and G_4905__46__1 [NSF] and G_10476__46__1 [ATP5PD] and G_9551__46__3 [ATP5MF] and G_522__46__5 [ATP5PF] and G_516__46__2 [ATP5MC1] and G_521__46__1 [ATP5ME] and G_515__46__1 [ATP5PB]) or (G_518__46__3 [ATP5MC3] and G_4905__46__1 [NSF] and G_515__46__1 [ATP5PB] and G_10476__46__1 [ATP5PD] and G_521__46__1 [ATP5ME] and G_10632__46__1 [ATP5MG] and G_9551__46__3 [ATP5MF] and G_522__46__5 [ATP5PF]) or (G_4905__46__1 [NSF] and G_515__46__1 [ATP5PB] and G_10476__46__1 [ATP5PD] and G_521__46__1 [ATP5ME] and G_10632__46__1 [ATP5MG] and G_517__46__2 [ATP5MC2] and G_9551__46__3 [ATP5MF] and G_522__46__5 [ATP5PF]) or (G_10632__46__1 [ATP5MG] and G_4905__46__1 [NSF] and G_10476__46__1 [ATP5PD] and G_522__46__5 [ATP5PF] and G_9551__46__3 [ATP5MF] and G_518__46__3 [ATP5MC3] and G_521__46__1 [ATP5ME] and G_515__46__1 [ATP5PB]) or (G_4905__46__1 [NSF] and G_515__46__1 [ATP5PB] and G_10476__46__1 [ATP5PD] and G_516__46__2 [ATP5MC1] and G_521__46__1 [ATP5ME] and G_10632__46__1 [ATP5MG] and G_9551__46__3 [ATP5MF] and G_522__46__5 [ATP5PF]) or (G_518__46__3 [ATP5MC3] and G_4905__46__1 [NSF] and G_9551__46__3 [ATP5MF] and G_515__46__1 [ATP5PB] and G_10476__46__1 [ATP5PD] and G_521__46__1 [ATP5ME] and G_10632__46__1 [ATP5MG] and G_522__46__5 [ATP5PF]) or (G_10632__46__1 [ATP5MG] and G_4905__46__1 [NSF] and G_10476__46__1 [ATP5PD] and G_9551__46__3 [ATP5MF] and G_522__46__5 [ATP5PF] and G_515__46__1 [ATP5PB] and G_518__46__3 [ATP5MC3] and G_521__46__1 [ATP5ME]) or (G_518__46__3 [ATP5MC3] and G_10632__46__1 [ATP5MG] and G_4905__46__1 [NSF] and G_10476__46__1 [ATP5PD] and G_515__46__1 [ATP5PB] and G_9551__46__3 [ATP5MF] and G_522__46__5 [ATP5PF] and G_521__46__1 [ATP5ME]) or (G_10632__46__1 [ATP5MG] and G_4905__46__1 [NSF] and G_10476__46__1 [ATP5PD] and G_515__46__1 [ATP5PB] and G_522__46__5 [ATP5PF] and G_9551__46__3 [ATP5MF] and G_518__46__3 [ATP5MC3] and G_521__46__1 [ATP5ME]) or (G_4905__46__1 [NSF] and G_9551__46__3 [ATP5MF] and G_10476__46__1 [ATP5PD] and G_522__46__5 [ATP5PF] and G_516__46__2 [ATP5MC1] and G_521__46__1 [ATP5ME] and G_515__46__1 [ATP5PB] and G_10632__46__1 [ATP5MG]) or (G_10632__46__1 [ATP5MG] and G_517__46__2 [ATP5MC2] and G_4905__46__1 [NSF] and G_10476__46__1 [ATP5PD] and G_522__46__5 [ATP5PF] and G_9551__46__3 [ATP5MF] and G_521__46__1 [ATP5ME] and G_515__46__1 [ATP5PB]) or (G_10632__46__1 [ATP5MG] and G_4905__46__1 [NSF] and G_10476__46__1 [ATP5PD] and G_9551__46__3 [ATP5MF] and G_515__46__1 [ATP5PB] and G_522__46__5 [ATP5PF] and G_518__46__3 [ATP5MC3] and G_521__46__1 [ATP5ME]) or (G_10632__46__1 [ATP5MG] and G_4905__46__1 [NSF] and G_516__46__2 [ATP5MC1] and G_9551__46__3 [ATP5MF] and G_515__46__1 [ATP5PB] and G_10476__46__1 [ATP5PD] and G_522__46__5 [ATP5PF] and G_521__46__1 [ATP5ME]) or (G_10632__46__1 [ATP5MG] and G_4905__46__1 [NSF] and G_10476__46__1 [ATP5PD] and G_9551__46__3 [ATP5MF] and G_518__46__3 [ATP5MC3] and G_522__46__5 [ATP5PF] and G_521__46__1 [ATP5ME] and G_515__46__1 [ATP5PB]) or (G_4905__46__1 [NSF] and G_10476__46__1 [ATP5PD] and G_521__46__1 [ATP5ME] and G_515__46__1 [ATP5PB] and G_10632__46__1 [ATP5MG] and G_9551__46__3 [ATP5MF] and G_522__46__5 [ATP5PF] and G_518__46__3 [ATP5MC3]) or (G_4905__46__1 [NSF] and G_9551__46__3 [ATP5MF] and G_515__46__1 [ATP5PB] and G_10476__46__1 [ATP5PD] and G_516__46__2 [ATP5MC1] and G_521__46__1 [ATP5ME] and G_10632__46__1 [ATP5MG] and G_522__46__5 [ATP5PF]) or (G_10632__46__1 [ATP5MG] and G_4905__46__1 [NSF] and G_516__46__2 [ATP5MC1] and G_10476__46__1 [ATP5PD] and G_9551__46__3 [ATP5MF] and G_522__46__5 [ATP5PF] and G_521__46__1 [ATP5ME] and G_515__46__1 [ATP5PB]) or (G_4905__46__1 [NSF] and G_10476__46__1 [ATP5PD] and G_521__46__1 [ATP5ME] and G_515__46__1 [ATP5PB] and G_10632__46__1 [ATP5MG] and G_522__46__5 [ATP5PF] and G_518__46__3 [ATP5MC3] and G_9551__46__3 [ATP5MF]) or (G_4905__46__1 [NSF] and G_9551__46__3 [ATP5MF] and G_10476__46__1 [ATP5PD] and G_521__46__1 [ATP5ME] and G_515__46__1 [ATP5PB] and G_10632__46__1 [ATP5MG] and G_518__46__3 [ATP5MC3] and G_522__46__5 [ATP5PF]) or (G_10632__46__1 [ATP5MG] and G_517__46__2 [ATP5MC2] and G_4905__46__1 [NSF] and G_10476__46__1 [ATP5PD] and G_9551__46__3 [ATP5MF] and G_515__46__1 [ATP5PB] and G_522__46__5 [ATP5PF] and G_521__46__1 [ATP5ME]) or (G_4905__46__1 [NSF] and G_10476__46__1 [ATP5PD] and G_522__46__5 [ATP5PF] and G_521__46__1 [ATP5ME] and G_515__46__1 [ATP5PB] and G_10632__46__1 [ATP5MG] and G_518__46__3 [ATP5MC3] and G_9551__46__3 [ATP5MF]) or (G_4905__46__1 [NSF] and G_522__46__5 [ATP5PF] and G_515__46__1 [ATP5PB] and G_10476__46__1 [ATP5PD] and G_521__46__1 [ATP5ME] and G_10632__46__1 [ATP5MG] and G_517__46__2 [ATP5MC2] and G_9551__46__3 [ATP5MF]) or (G_10632__46__1 [ATP5MG] and G_517__46__2 [ATP5MC2] and G_4905__46__1 [NSF] and G_10476__46__1 [ATP5PD] and G_9551__46__3 [ATP5MF] and G_522__46__5 [ATP5PF] and G_521__46__1 [ATP5ME] and G_515__46__1 [ATP5PB]) or (G_518__46__3 [ATP5MC3] and G_4905__46__1 [NSF] and G_515__46__1 [ATP5PB] and G_10476__46__1 [ATP5PD] and G_521__46__1 [ATP5ME] and G_10632__46__1 [ATP5MG] and G_9551__46__3 [ATP5MF] and G_522__46__5 [ATP5PF]) or (G_10632__46__1 [ATP5MG] and G_4905__46__1 [NSF] and G_10476__46__1 [ATP5PD] and G_515__46__1 [ATP5PB] and G_522__46__5 [ATP5PF] and G_9551__46__3 [ATP5MF] and G_518__46__3 [ATP5MC3] and G_521__46__1 [ATP5ME]) or (G_4905__46__1 [NSF] and G_9551__46__3 [ATP5MF] and G_515__46__1 [ATP5PB] and G_10476__46__1 [ATP5PD] and G_521__46__1 [ATP5ME] and G_10632__46__1 [ATP5MG] and G_517__46__2 [ATP5MC2] and G_522__46__5 [ATP5PF]) or (G_4905__46__1 [NSF] and G_10476__46__1 [ATP5PD] and G_516__46__2 [ATP5MC1] and G_521__46__1 [ATP5ME] and G_515__46__1 [ATP5PB] and G_10632__46__1 [ATP5MG] and G_9551__46__3 [ATP5MF] and G_522__46__5 [ATP5PF]) or (G_518__46__3 [ATP5MC3] and G_10632__46__1 [ATP5MG] and G_4905__46__1 [NSF] and G_10476__46__1 [ATP5PD] and G_9551__46__3 [ATP5MF] and G_515__46__1 [ATP5PB] and G_522__46__5 [ATP5PF] and G_521__46__1 [ATP5ME]) or (G_10632__46__1 [ATP5MG] and G_4905__46__1 [NSF] and G_516__46__2 [ATP5MC1] and G_9551__46__3 [ATP5MF] and G_10476__46__1 [ATP5PD] and G_522__46__5 [ATP5PF] and G_521__46__1 [ATP5ME] and G_515__46__1 [ATP5PB]) or (G_4905__46__1 [NSF] and G_515__46__1 [ATP5PB] and G_522__46__5 [ATP5PF] and G_10476__46__1 [ATP5PD] and G_516__46__2 [ATP5MC1] and G_521__46__1 [ATP5ME] and G_10632__46__1 [ATP5MG] and G_9551__46__3 [ATP5MF]) or (G_4905__46__1 [NSF] and G_9551__46__3 [ATP5MF] and G_515__46__1 [ATP5PB] and G_10476__46__1 [ATP5PD] and G_521__46__1 [ATP5ME] and G_518__46__3 [ATP5MC3] and G_10632__46__1 [ATP5MG] and G_522__46__5 [ATP5PF]) or (G_10632__46__1 [ATP5MG] and G_517__46__2 [ATP5MC2] and G_4905__46__1 [NSF] and G_10476__46__1 [ATP5PD] and G_9551__46__3 [ATP5MF] and G_515__46__1 [ATP5PB] and G_522__46__5 [ATP5PF] and G_521__46__1 [ATP5ME]) or (G_10632__46__1 [ATP5MG] and G_4905__46__1 [NSF] and G_516__46__2 [ATP5MC1] and G_515__46__1 [ATP5PB] and G_10476__46__1 [ATP5PD] and G_9551__46__3 [ATP5MF] and G_522__46__5 [ATP5PF] and G_521__46__1 [ATP5ME]) or (G_10632__46__1 [ATP5MG] and G_4905__46__1 [NSF] and G_10476__46__1 [ATP5PD] and G_517__46__2 [ATP5MC2] and G_515__46__1 [ATP5PB] and G_522__46__5 [ATP5PF] and G_9551__46__3 [ATP5MF] and G_521__46__1 [ATP5ME]) or (G_10632__46__1 [ATP5MG] and G_4905__46__1 [NSF] and G_516__46__2 [ATP5MC1] and G_10476__46__1 [ATP5PD] and G_9551__46__3 [ATP5MF] and G_522__46__5 [ATP5PF] and G_521__46__1 [ATP5ME] and G_515__46__1 [ATP5PB]) or (G_4905__46__1 [NSF] and G_10476__46__1 [ATP5PD] and G_521__46__1 [ATP5ME] and G_518__46__3 [ATP5MC3] and G_515__46__1 [ATP5PB] and G_10632__46__1 [ATP5MG] and G_9551__46__3 [ATP5MF] and G_522__46__5 [ATP5PF]) or (G_517__46__2 [ATP5MC2] and G_4905__46__1 [NSF] and G_9551__46__3 [ATP5MF] and G_515__46__1 [ATP5PB] and G_10476__46__1 [ATP5PD] and G_521__46__1 [ATP5ME] and G_10632__46__1 [ATP5MG] and G_522__46__5 [ATP5PF]) or (G_4905__46__1 [NSF] and G_9551__46__3 [ATP5MF] and G_515__46__1 [ATP5PB] and G_10476__46__1 [ATP5PD] and G_521__46__1 [ATP5ME] and G_10632__46__1 [ATP5MG] and G_518__46__3 [ATP5MC3] and G_522__46__5 [ATP5PF]) or (G_518__46__3 [ATP5MC3] and G_10632__46__1 [ATP5MG] and G_4905__46__1 [NSF] and G_10476__46__1 [ATP5PD] and G_9551__46__3 [ATP5MF] and G_522__46__5 [ATP5PF] and G_515__46__1 [ATP5PB] and G_521__46__1 [ATP5ME]) or (G_4905__46__1 [NSF] and G_515__46__1 [ATP5PB] and G_10476__46__1 [ATP5PD] and G_522__46__5 [ATP5PF] and G_521__46__1 [ATP5ME] and G_10632__46__1 [ATP5MG] and G_518__46__3 [ATP5MC3] and G_9551__46__3 [ATP5MF]) or (G_10632__46__1 [ATP5MG] and G_4905__46__1 [NSF] and G_10476__46__1 [ATP5PD] and G_522__46__5 [ATP5PF] and G_515__46__1 [ATP5PB] and G_9551__46__3 [ATP5MF] and G_518__46__3 [ATP5MC3] and G_521__46__1 [ATP5ME]) or (G_4905__46__1 [NSF] and G_515__46__1 [ATP5PB] and G_522__46__5 [ATP5PF] and G_10476__46__1 [ATP5PD] and G_521__46__1 [ATP5ME] and G_518__46__3 [ATP5MC3] and G_10632__46__1 [ATP5MG] and G_9551__46__3 [ATP5MF]) or (G_4905__46__1 [NSF] and G_515__46__1 [ATP5PB] and G_10476__46__1 [ATP5PD] and G_521__46__1 [ATP5ME] and G_518__46__3 [ATP5MC3] and G_10632__46__1 [ATP5MG] and G_9551__46__3 [ATP5MF] and G_522__46__5 [ATP5PF]) or (G_4905__46__1 [NSF] and G_522__46__5 [ATP5PF] and G_10476__46__1 [ATP5PD] and G_516__46__2 [ATP5MC1] and G_521__46__1 [ATP5ME] and G_515__46__1 [ATP5PB] and G_10632__46__1 [ATP5MG] and G_9551__46__3 [ATP5MF]) or (G_10632__46__1 [ATP5MG] and G_4905__46__1 [NSF] and G_516__46__2 [ATP5MC1] and G_10476__46__1 [ATP5PD] and G_515__46__1 [ATP5PB] and G_522__46__5 [ATP5PF] and G_9551__46__3 [ATP5MF] and G_521__46__1 [ATP5ME]) or (G_10632__46__1 [ATP5MG] and G_4905__46__1 [NSF] and G_10476__46__1 [ATP5PD] and G_515__46__1 [ATP5PB] and G_522__46__5 [ATP5PF] and G_9551__46__3 [ATP5MF] and G_516__46__2 [ATP5MC1] and G_521__46__1 [ATP5ME]) or (G_518__46__3 [ATP5MC3] and G_4905__46__1 [NSF] and G_515__46__1 [ATP5PB] and G_10476__46__1 [ATP5PD] and G_521__46__1 [ATP5ME] and G_10632__46__1 [ATP5MG] and G_9551__46__3 [ATP5MF] and G_522__46__5 [ATP5PF]) or (G_10632__46__1 [ATP5MG] and G_4905__46__1 [NSF] and G_10476__46__1 [ATP5PD] and G_9551__46__3 [ATP5MF] and G_522__46__5 [ATP5PF] and G_516__46__2 [ATP5MC1] and G_521__46__1 [ATP5ME] and G_515__46__1 [ATP5PB]) or (G_10632__46__1 [ATP5MG] and G_4905__46__1 [NSF] and G_516__46__2 [ATP5MC1] and G_10476__46__1 [ATP5PD] and G_9551__46__3 [ATP5MF] and G_522__46__5 [ATP5PF] and G_515__46__1 [ATP5PB] and G_521__46__1 [ATP5ME]) or (G_10632__46__1 [ATP5MG] and G_4905__46__1 [NSF] and G_10476__46__1 [ATP5PD] and G_9551__46__3 [ATP5MF] and G_522__46__5 [ATP5PF] and G_521__46__1 [ATP5ME] and G_518__46__3 [ATP5MC3] and G_515__46__1 [ATP5PB]) or (G_10632__46__1 [ATP5MG] and G_517__46__2 [ATP5MC2] and G_4905__46__1 [NSF] and G_10476__46__1 [ATP5PD] and G_515__46__1 [ATP5PB] and G_522__46__5 [ATP5PF] and G_9551__46__3 [ATP5MF] and G_521__46__1 [ATP5ME]) or (G_10632__46__1 [ATP5MG] and G_517__46__2 [ATP5MC2] and G_4905__46__1 [NSF] and G_10476__46__1 [ATP5PD] and G_522__46__5 [ATP5PF] and G_9551__46__3 [ATP5MF] and G_515__46__1 [ATP5PB] and G_521__46__1 [ATP5ME]) or (G_10632__46__1 [ATP5MG] and G_4905__46__1 [NSF] and G_516__46__2 [ATP5MC1] and G_522__46__5 [ATP5PF] and G_515__46__1 [ATP5PB] and G_10476__46__1 [ATP5PD] and G_9551__46__3 [ATP5MF] and G_521__46__1 [ATP5ME]) or (G_10632__46__1 [ATP5MG] and G_4905__46__1 [NSF] and G_516__46__2 [ATP5MC1] and G_10476__46__1 [ATP5PD] and G_515__46__1 [ATP5PB] and G_522__46__5 [ATP5PF] and G_9551__46__3 [ATP5MF] and G_521__46__1 [ATP5ME]) or (G_10632__46__1 [ATP5MG] and G_4905__46__1 [NSF] and G_10476__46__1 [ATP5PD] and G_9551__46__3 [ATP5MF] and G_517__46__2 [ATP5MC2] and G_515__46__1 [ATP5PB] and G_522__46__5 [ATP5PF] and G_521__46__1 [ATP5ME]) or (G_4905__46__1 [NSF] and G_515__46__1 [ATP5PB] and G_10476__46__1 [ATP5PD] and G_521__46__1 [ATP5ME] and G_10632__46__1 [ATP5MG] and G_9551__46__3 [ATP5MF] and G_522__46__5 [ATP5PF] and G_518__46__3 [ATP5MC3]) or (G_10632__46__1 [ATP5MG] and G_4905__46__1 [NSF] and G_516__46__2 [ATP5MC1] and G_9551__46__3 [ATP5MF] and G_515__46__1 [ATP5PB] and G_10476__46__1 [ATP5PD] and G_522__46__5 [ATP5PF] and G_521__46__1 [ATP5ME]) or (G_10632__46__1 [ATP5MG] and G_4905__46__1 [NSF] and G_10476__46__1 [ATP5PD] and G_515__46__1 [ATP5PB] and G_522__46__5 [ATP5PF] and G_9551__46__3 [ATP5MF] and G_521__46__1 [ATP5ME] and G_518__46__3 [ATP5MC3]) or (G_10632__46__1 [ATP5MG] and G_4905__46__1 [NSF] and G_10476__46__1 [ATP5PD] and G_9551__46__3 [ATP5MF] and G_522__46__5 [ATP5PF] and G_515__46__1 [ATP5PB] and G_516__46__2 [ATP5MC1] and G_521__46__1 [ATP5ME]) or (G_4905__46__1 [NSF] and G_515__46__1 [ATP5PB] and G_10476__46__1 [ATP5PD] and G_522__46__5 [ATP5PF] and G_521__46__1 [ATP5ME] and G_10632__46__1 [ATP5MG] and G_517__46__2 [ATP5MC2] and G_9551__46__3 [ATP5MF]) or (G_518__46__3 [ATP5MC3] and G_4905__46__1 [NSF] and G_515__46__1 [ATP5PB] and G_10476__46__1 [ATP5PD] and G_521__46__1 [ATP5ME] and G_10632__46__1 [ATP5MG] and G_522__46__5 [ATP5PF] and G_9551__46__3 [ATP5MF]) or (G_4905__46__1 [NSF] and G_10476__46__1 [ATP5PD] and G_521__46__1 [ATP5ME] and G_515__46__1 [ATP5PB] and G_10632__46__1 [ATP5MG] and G_517__46__2 [ATP5MC2] and G_9551__46__3 [ATP5MF] and G_522__46__5 [ATP5PF]) or (G_10632__46__1 [ATP5MG] and G_517__46__2 [ATP5MC2] and G_4905__46__1 [NSF] and G_10476__46__1 [ATP5PD] and G_9551__46__3 [ATP5MF] and G_515__46__1 [ATP5PB] and G_522__46__5 [ATP5PF] and G_521__46__1 [ATP5ME]) or (G_517__46__2 [ATP5MC2] and G_4905__46__1 [NSF] and G_9551__46__3 [ATP5MF] and G_10476__46__1 [ATP5PD] and G_521__46__1 [ATP5ME] and G_515__46__1 [ATP5PB] and G_10632__46__1 [ATP5MG] and G_522__46__5 [ATP5PF]) or (G_10632__46__1 [ATP5MG] and G_4905__46__1 [NSF] and G_10476__46__1 [ATP5PD] and G_9551__46__3 [ATP5MF] and G_517__46__2 [ATP5MC2] and G_515__46__1 [ATP5PB] and G_522__46__5 [ATP5PF] and G_521__46__1 [ATP5ME]) or (G_10632__46__1 [ATP5MG] and G_4905__46__1 [NSF] and G_10476__46__1 [ATP5PD] and G_515__46__1 [ATP5PB] and G_9551__46__3 [ATP5MF] and G_522__46__5 [ATP5PF] and G_516__46__2 [ATP5MC1] and G_521__46__1 [ATP5ME]) or (G_518__46__3 [ATP5MC3] and G_10632__46__1 [ATP5MG] and G_4905__46__1 [NSF] and G_10476__46__1 [ATP5PD] and G_515__46__1 [ATP5PB] and G_9551__46__3 [ATP5MF] and G_522__46__5 [ATP5PF] and G_521__46__1 [ATP5ME]) or (G_4905__46__1 [NSF] and G_522__46__5 [ATP5PF] and G_515__46__1 [ATP5PB] and G_10476__46__1 [ATP5PD] and G_521__46__1 [ATP5ME] and G_10632__46__1 [ATP5MG] and G_9551__46__3 [ATP5MF] and G_518__46__3 [ATP5MC3]) or (G_518__46__3 [ATP5MC3] and G_4905__46__1 [NSF] and G_10476__46__1 [ATP5PD] and G_521__46__1 [ATP5ME] and G_515__46__1 [ATP5PB] and G_10632__46__1 [ATP5MG] and G_9551__46__3 [ATP5MF] and G_522__46__5 [ATP5PF]) or (G_517__46__2 [ATP5MC2] and G_4905__46__1 [NSF] and G_515__46__1 [ATP5PB] and G_10476__46__1 [ATP5PD] and G_521__46__1 [ATP5ME] and G_10632__46__1 [ATP5MG] and G_522__46__5 [ATP5PF] and G_9551__46__3 [ATP5MF]) or (G_10632__46__1 [ATP5MG] and G_4905__46__1 [NSF] and G_10476__46__1 [ATP5PD] and G_9551__46__3 [ATP5MF] and G_515__46__1 [ATP5PB] and G_522__46__5 [ATP5PF] and G_516__46__2 [ATP5MC1] and G_521__46__1 [ATP5ME]) or (G_4905__46__1 [NSF] and G_10476__46__1 [ATP5PD] and G_516__46__2 [ATP5MC1] and G_521__46__1 [ATP5ME] and G_515__46__1 [ATP5PB] and G_10632__46__1 [ATP5MG] and G_522__46__5 [ATP5PF] and G_9551__46__3 [ATP5MF]) or (G_518__46__3 [ATP5MC3] and G_4905__46__1 [NSF] and G_9551__46__3 [ATP5MF] and G_515__46__1 [ATP5PB] and G_10476__46__1 [ATP5PD] and G_521__46__1 [ATP5ME] and G_10632__46__1 [ATP5MG] and G_522__46__5 [ATP5PF]) or (G_517__46__2 [ATP5MC2] and G_4905__46__1 [NSF] and G_515__46__1 [ATP5PB] and G_10476__46__1 [ATP5PD] and G_521__46__1 [ATP5ME] and G_10632__46__1 [ATP5MG] and G_9551__46__3 [ATP5MF] and G_522__46__5 [ATP5PF]) or (G_4905__46__1 [NSF] and G_515__46__1 [ATP5PB] and G_10476__46__1 [ATP5PD] and G_521__46__1 [ATP5ME] and G_10632__46__1 [ATP5MG] and G_9551__46__3 [ATP5MF] and G_522__46__5 [ATP5PF] and G_518__46__3 [ATP5MC3]) or (G_10632__46__1 [ATP5MG] and G_4905__46__1 [NSF] and G_10476__46__1 [ATP5PD] and G_9551__46__3 [ATP5MF] and G_515__46__1 [ATP5PB] and G_522__46__5 [ATP5PF] and G_521__46__1 [ATP5ME] and G_518__46__3 [ATP5MC3]) or (G_518__46__3 [ATP5MC3] and G_4905__46__1 [NSF] and G_522__46__5 [ATP5PF] and G_10476__46__1 [ATP5PD] and G_521__46__1 [ATP5ME] and G_515__46__1 [ATP5PB] and G_10632__46__1 [ATP5MG] and G_9551__46__3 [ATP5MF]) or (G_10632__46__1 [ATP5MG] and G_4905__46__1 [NSF] and G_10476__46__1 [ATP5PD] and G_515__46__1 [ATP5PB] and G_9551__46__3 [ATP5MF] and G_522__46__5 [ATP5PF] and G_516__46__2 [ATP5MC1] and G_521__46__1 [ATP5ME]) or (G_10632__46__1 [ATP5MG] and G_4905__46__1 [NSF] and G_10476__46__1 [ATP5PD] and G_522__46__5 [ATP5PF] and G_9551__46__3 [ATP5MF] and G_517__46__2 [ATP5MC2] and G_515__46__1 [ATP5PB] and G_521__46__1 [ATP5ME]) or (G_10632__46__1 [ATP5MG] and G_4905__46__1 [NSF] and G_516__46__2 [ATP5MC1] and G_10476__46__1 [ATP5PD] and G_9551__46__3 [ATP5MF] and G_522__46__5 [ATP5PF] and G_521__46__1 [ATP5ME] and G_515__46__1 [ATP5PB]) or (G_4905__46__1 [NSF] and G_515__46__1 [ATP5PB] and G_10476__46__1 [ATP5PD] and G_521__46__1 [ATP5ME] and G_10632__46__1 [ATP5MG] and G_517__46__2 [ATP5MC2] and G_9551__46__3 [ATP5MF] and G_522__46__5 [ATP5PF]) or (G_4905__46__1 [NSF] and G_9551__46__3 [ATP5MF] and G_522__46__5 [ATP5PF] and G_515__46__1 [ATP5PB] and G_10476__46__1 [ATP5PD] and G_516__46__2 [ATP5MC1] and G_521__46__1 [ATP5ME] and G_10632__46__1 [ATP5MG]) or (G_4905__46__1 [NSF] and G_522__46__5 [ATP5PF] and G_10476__46__1 [ATP5PD] and G_521__46__1 [ATP5ME] and G_515__46__1 [ATP5PB] and G_10632__46__1 [ATP5MG] and G_9551__46__3 [ATP5MF] and G_518__46__3 [ATP5MC3]) or (G_518__46__3 [ATP5MC3] and G_4905__46__1 [NSF] and G_9551__46__3 [ATP5MF] and G_515__46__1 [ATP5PB] and G_10476__46__1 [ATP5PD] and G_521__46__1 [ATP5ME] and G_10632__46__1 [ATP5MG] and G_522__46__5 [ATP5PF]) or (G_10632__46__1 [ATP5MG] and G_517__46__2 [ATP5MC2] and G_4905__46__1 [NSF] and G_10476__46__1 [ATP5PD] and G_522__46__5 [ATP5PF] and G_9551__46__3 [ATP5MF] and G_521__46__1 [ATP5ME] and G_515__46__1 [ATP5PB]) or (G_4905__46__1 [NSF] and G_9551__46__3 [ATP5MF] and G_10476__46__1 [ATP5PD] and G_521__46__1 [ATP5ME] and G_515__46__1 [ATP5PB] and G_10632__46__1 [ATP5MG] and G_522__46__5 [ATP5PF] and G_518__46__3 [ATP5MC3]) or (G_10632__46__1 [ATP5MG] and G_4905__46__1 [NSF] and G_10476__46__1 [ATP5PD] and G_9551__46__3 [ATP5MF] and G_515__46__1 [ATP5PB] and G_522__46__5 [ATP5PF] and G_518__46__3 [ATP5MC3] and G_521__46__1 [ATP5ME]) or (G_10632__46__1 [ATP5MG] and G_4905__46__1 [NSF] and G_10476__46__1 [ATP5PD] and G_9551__46__3 [ATP5MF] and G_515__46__1 [ATP5PB] and G_522__46__5 [ATP5PF] and G_516__46__2 [ATP5MC1] and G_521__46__1 [ATP5ME]) or (G_10632__46__1 [ATP5MG] and G_517__46__2 [ATP5MC2] and G_4905__46__1 [NSF] and G_10476__46__1 [ATP5PD] and G_515__46__1 [ATP5PB] and G_9551__46__3 [ATP5MF] and G_522__46__5 [ATP5PF] and G_521__46__1 [ATP5ME]) or (G_518__46__3 [ATP5MC3] and G_10632__46__1 [ATP5MG] and G_4905__46__1 [NSF] and G_10476__46__1 [ATP5PD] and G_9551__46__3 [ATP5MF] and G_515__46__1 [ATP5PB] and G_522__46__5 [ATP5PF] and G_521__46__1 [ATP5ME]) or (G_10632__46__1 [ATP5MG] and G_4905__46__1 [NSF] and G_10476__46__1 [ATP5PD] and G_522__46__5 [ATP5PF] and G_9551__46__3 [ATP5MF] and G_521__46__1 [ATP5ME] and G_518__46__3 [ATP5MC3] and G_515__46__1 [ATP5PB]) or (G_517__46__2 [ATP5MC2] and G_4905__46__1 [NSF] and G_10476__46__1 [ATP5PD] and G_522__46__5 [ATP5PF] and G_521__46__1 [ATP5ME] and G_515__46__1 [ATP5PB] and G_10632__46__1 [ATP5MG] and G_9551__46__3 [ATP5MF]) or (G_517__46__2 [ATP5MC2] and G_4905__46__1 [NSF] and G_9551__46__3 [ATP5MF] and G_515__46__1 [ATP5PB] and G_522__46__5 [ATP5PF] and G_10476__46__1 [ATP5PD] and G_521__46__1 [ATP5ME] and G_10632__46__1 [ATP5MG]) or (G_518__46__3 [ATP5MC3] and G_4905__46__1 [NSF] and G_10476__46__1 [ATP5PD] and G_521__46__1 [ATP5ME] and G_515__46__1 [ATP5PB] and G_10632__46__1 [ATP5MG] and G_522__46__5 [ATP5PF] and G_9551__46__3 [ATP5MF]) or (G_4905__46__1 [NSF] and G_522__46__5 [ATP5PF] and G_515__46__1 [ATP5PB] and G_10476__46__1 [ATP5PD] and G_521__46__1 [ATP5ME] and G_518__46__3 [ATP5MC3] and G_10632__46__1 [ATP5MG] and G_9551__46__3 [ATP5MF]) or (G_4905__46__1 [NSF] and G_522__46__5 [ATP5PF] and G_10476__46__1 [ATP5PD] and G_521__46__1 [ATP5ME] and G_518__46__3 [ATP5MC3] and G_515__46__1 [ATP5PB] and G_10632__46__1 [ATP5MG] and G_9551__46__3 [ATP5MF]) or (G_10632__46__1 [ATP5MG] and G_4905__46__1 [NSF] and G_10476__46__1 [ATP5PD] and G_9551__46__3 [ATP5MF] and G_518__46__3 [ATP5MC3] and G_522__46__5 [ATP5PF] and G_521__46__1 [ATP5ME] and G_515__46__1 [ATP5PB]) or (G_10632__46__1 [ATP5MG] and G_4905__46__1 [NSF] and G_516__46__2 [ATP5MC1] and G_522__46__5 [ATP5PF] and G_10476__46__1 [ATP5PD] and G_9551__46__3 [ATP5MF] and G_521__46__1 [ATP5ME] and G_515__46__1 [ATP5PB]) or (G_10632__46__1 [ATP5MG] and G_4905__46__1 [NSF] and G_10476__46__1 [ATP5PD] and G_515__46__1 [ATP5PB] and G_9551__46__3 [ATP5MF] and G_516__46__2 [ATP5MC1] and G_522__46__5 [ATP5PF] and G_521__46__1 [ATP5ME]) or (G_10632__46__1 [ATP5MG] and G_4905__46__1 [NSF] and G_10476__46__1 [ATP5PD] and G_522__46__5 [ATP5PF] and G_9551__46__3 [ATP5MF] and G_521__46__1 [ATP5ME] and G_518__46__3 [ATP5MC3] and G_515__46__1 [ATP5PB]) or (G_518__46__3 [ATP5MC3] and G_10632__46__1 [ATP5MG] and G_4905__46__1 [NSF] and G_10476__46__1 [ATP5PD] and G_9551__46__3 [ATP5MF] and G_515__46__1 [ATP5PB] and G_522__46__5 [ATP5PF] and G_521__46__1 [ATP5ME]) or (G_10632__46__1 [ATP5MG] and G_4905__46__1 [NSF] and G_516__46__2 [ATP5MC1] and G_515__46__1 [ATP5PB] and G_10476__46__1 [ATP5PD] and G_9551__46__3 [ATP5MF] and G_522__46__5 [ATP5PF] and G_521__46__1 [ATP5ME]) or (G_10632__46__1 [ATP5MG] and G_4905__46__1 [NSF] and G_10476__46__1 [ATP5PD] and G_9551__46__3 [ATP5MF] and G_515__46__1 [ATP5PB] and G_516__46__2 [ATP5MC1] and G_522__46__5 [ATP5PF] and G_521__46__1 [ATP5ME]) or (G_4905__46__1 [NSF] and G_9551__46__3 [ATP5MF] and G_10476__46__1 [ATP5PD] and G_521__46__1 [ATP5ME] and G_515__46__1 [ATP5PB] and G_10632__46__1 [ATP5MG] and G_522__46__5 [ATP5PF] and G_518__46__3 [ATP5MC3]) or (G_4905__46__1 [NSF] and G_515__46__1 [ATP5PB] and G_10476__46__1 [ATP5PD] and G_521__46__1 [ATP5ME] and G_10632__46__1 [ATP5MG] and G_518__46__3 [ATP5MC3] and G_9551__46__3 [ATP5MF] and G_522__46__5 [ATP5PF]) or (G_10632__46__1 [ATP5MG] and G_517__46__2 [ATP5MC2] and G_4905__46__1 [NSF] and G_10476__46__1 [ATP5PD] and G_9551__46__3 [ATP5MF] and G_522__46__5 [ATP5PF] and G_521__46__1 [ATP5ME] and G_515__46__1 [ATP5PB]) or (G_10632__46__1 [ATP5MG] and G_4905__46__1 [NSF] and G_10476__46__1 [ATP5PD] and G_515__46__1 [ATP5PB] and G_522__46__5 [ATP5PF] and G_9551__46__3 [ATP5MF] and G_521__46__1 [ATP5ME] and G_518__46__3 [ATP5MC3]) or (G_518__46__3 [ATP5MC3] and G_4905__46__1 [NSF] and G_9551__46__3 [ATP5MF] and G_522__46__5 [ATP5PF] and G_10476__46__1 [ATP5PD] and G_521__46__1 [ATP5ME] and G_515__46__1 [ATP5PB] and G_10632__46__1 [ATP5MG]) or (G_4905__46__1 [NSF] and G_515__46__1 [ATP5PB] and G_522__46__5 [ATP5PF] and G_10476__46__1 [ATP5PD] and G_521__46__1 [ATP5ME] and G_10632__46__1 [ATP5MG] and G_518__46__3 [ATP5MC3] and G_9551__46__3 [ATP5MF]) or (G_10632__46__1 [ATP5MG] and G_4905__46__1 [NSF] and G_10476__46__1 [ATP5PD] and G_9551__46__3 [ATP5MF] and G_522__46__5 [ATP5PF] and G_518__46__3 [ATP5MC3] and G_521__46__1 [ATP5ME] and G_515__46__1 [ATP5PB]) or (G_518__46__3 [ATP5MC3] and G_10632__46__1 [ATP5MG] and G_4905__46__1 [NSF] and G_10476__46__1 [ATP5PD] and G_515__46__1 [ATP5PB] and G_9551__46__3 [ATP5MF] and G_522__46__5 [ATP5PF] and G_521__46__1 [ATP5ME]) or (G_10632__46__1 [ATP5MG] and G_4905__46__1 [NSF] and G_516__46__2 [ATP5MC1] and G_10476__46__1 [ATP5PD] and G_522__46__5 [ATP5PF] and G_9551__46__3 [ATP5MF] and G_521__46__1 [ATP5ME] and G_515__46__1 [ATP5PB]) or (G_4905__46__1 [NSF] and G_9551__46__3 [ATP5MF] and G_515__46__1 [ATP5PB] and G_10476__46__1 [ATP5PD] and G_521__46__1 [ATP5ME] and G_10632__46__1 [ATP5MG] and G_518__46__3 [ATP5MC3] and G_522__46__5 [ATP5PF]) or (G_10632__46__1 [ATP5MG] and G_4905__46__1 [NSF] and G_10476__46__1 [ATP5PD] and G_515__46__1 [ATP5PB] and G_9551__46__3 [ATP5MF] and G_518__46__3 [ATP5MC3] and G_522__46__5 [ATP5PF] and G_521__46__1 [ATP5ME]) or (G_10632__46__1 [ATP5MG] and G_4905__46__1 [NSF] and G_10476__46__1 [ATP5PD] and G_9551__46__3 [ATP5MF] and G_522__46__5 [ATP5PF] and G_518__46__3 [ATP5MC3] and G_521__46__1 [ATP5ME] and G_515__46__1 [ATP5PB]) or (G_10632__46__1 [ATP5MG] and G_4905__46__1 [NSF] and G_516__46__2 [ATP5MC1] and G_522__46__5 [ATP5PF] and G_9551__46__3 [ATP5MF] and G_10476__46__1 [ATP5PD] and G_521__46__1 [ATP5ME] and G_515__46__1 [ATP5PB]) or (G_517__46__2 [ATP5MC2] and G_4905__46__1 [NSF] and G_515__46__1 [ATP5PB] and G_10476__46__1 [ATP5PD] and G_521__46__1 [ATP5ME] and G_10632__46__1 [ATP5MG] and G_9551__46__3 [ATP5MF] and G_522__46__5 [ATP5PF]) or (G_10632__46__1 [ATP5MG] and G_517__46__2 [ATP5MC2] and G_4905__46__1 [NSF] and G_10476__46__1 [ATP5PD] and G_9551__46__3 [ATP5MF] and G_515__46__1 [ATP5PB] and G_522__46__5 [ATP5PF] and G_521__46__1 [ATP5ME]) or (G_4905__46__1 [NSF] and G_515__46__1 [ATP5PB] and G_10476__46__1 [ATP5PD] and G_521__46__1 [ATP5ME] and G_10632__46__1 [ATP5MG] and G_517__46__2 [ATP5MC2] and G_9551__46__3 [ATP5MF] and G_522__46__5 [ATP5PF]) or (G_4905__46__1 [NSF] and G_515__46__1 [ATP5PB] and G_10476__46__1 [ATP5PD] and G_521__46__1 [ATP5ME] and G_518__46__3 [ATP5MC3] and G_10632__46__1 [ATP5MG] and G_522__46__5 [ATP5PF] and G_9551__46__3 [ATP5MF]) or (G_10632__46__1 [ATP5MG] and G_4905__46__1 [NSF] and G_10476__46__1 [ATP5PD] and G_9551__46__3 [ATP5MF] and G_522__46__5 [ATP5PF] and G_516__46__2 [ATP5MC1] and G_521__46__1 [ATP5ME] and G_515__46__1 [ATP5PB]) or (G_10632__46__1 [ATP5MG] and G_4905__46__1 [NSF] and G_10476__46__1 [ATP5PD] and G_9551__46__3 [ATP5MF] and G_522__46__5 [ATP5PF] and G_521__46__1 [ATP5ME] and G_518__46__3 [ATP5MC3] and G_515__46__1 [ATP5PB]) or (G_10632__46__1 [ATP5MG] and G_4905__46__1 [NSF] and G_10476__46__1 [ATP5PD] and G_9551__46__3 [ATP5MF] and G_517__46__2 [ATP5MC2] and G_515__46__1 [ATP5PB] and G_522__46__5 [ATP5PF] and G_521__46__1 [ATP5ME]) or (G_4905__46__1 [NSF] and G_515__46__1 [ATP5PB] and G_10476__46__1 [ATP5PD] and G_521__46__1 [ATP5ME] and G_518__46__3 [ATP5MC3] and G_10632__46__1 [ATP5MG] and G_9551__46__3 [ATP5MF] and G_522__46__5 [ATP5PF]) or (G_10632__46__1 [ATP5MG] and G_4905__46__1 [NSF] and G_10476__46__1 [ATP5PD] and G_515__46__1